BiGGr 562_13958: Reactions with no subsystem (part 1 of 5)
Organism: Escherichia coli (genome 562.13958)
579 reactions and 265 genes.

1. Glycogen synthase (ADPGlc) (__Ecoli_panGEMs__GLCS1)
   ADP alpha-D-glucoside(2-) -> ADP(3-) + Glycogen + hydron  (cytosol)
   Genes: ADJIJLNK_03409

2. Glycogen phosphorylase (__Ecoli_panGEMs__GLCP)
   Glycogen + hydrogenphosphate -> D-glucopyranose 1-phosphate(2-)  (cytosol)
   Genes: ADJIJLNK_03408 or ADJIJLNK_03398

3. Maltodextrin phosphorylase (maltoheptaose) (__Ecoli_panGEMs__MLTP3)
   Maltoheptaose + hydrogenphosphate <-> D-glucopyranose 1-phosphate(2-) + Maltohexaose  (cytosol)
   Genes: ADJIJLNK_03398

4. Maltodextrin phosphorylase (maltohexaose) (__Ecoli_panGEMs__MLTP2)
   Maltohexaose + hydrogenphosphate <-> D-glucopyranose 1-phosphate(2-) + Maltopentaose  (cytosol)
   Genes: ADJIJLNK_03398

5. Maltodextrin glucosidase (maltopentaose) (__Ecoli_panGEMs__MLTG3)
   water + Maltopentaose -> D-glucopyranose + Maltotetraose  (cytosol)
   Genes: ADJIJLNK_00399

6. Maltodextrin glucosidase (maltotetraose) (__Ecoli_panGEMs__MLTG2)
   water + Maltotetraose -> D-glucopyranose + Maltotriose  (cytosol)
   Genes: ADJIJLNK_00399

7. Maltodextrin glucosidase (maltotriose) (__Ecoli_panGEMs__MLTG1)
   water + Maltotriose -> D-glucopyranose + maltose  (cytosol)
   Genes: ADJIJLNK_00399

8. Amylomaltase (maltopentaose) (__Ecoli_panGEMs__AMALT3)
   maltose + Maltopentaose -> D-glucopyranose + Maltohexaose  (cytosol)
   Genes: ADJIJLNK_03397

9. Maltodextrin glucosidase (maltohexaose) (__Ecoli_panGEMs__MLTG4)
   water + Maltohexaose -> D-glucopyranose + Maltopentaose  (cytosol)
   Genes: ADJIJLNK_00399

10. Maltodextrin phosphorylase (maltopentaose) (__Ecoli_panGEMs__MLTP1)
   Maltopentaose + hydrogenphosphate <-> D-glucopyranose 1-phosphate(2-) + Maltotetraose  (cytosol)
   Genes: ADJIJLNK_03398

11. Amylomaltase (maltotetraose) (__Ecoli_panGEMs__AMALT2)
   maltose + Maltotetraose -> D-glucopyranose + Maltopentaose  (cytosol)
   Genes: ADJIJLNK_03397

12. Amylomaltase (maltohexaose) (__Ecoli_panGEMs__AMALT4)
   maltose + Maltohexaose -> D-glucopyranose + Maltoheptaose  (cytosol)
   Genes: ADJIJLNK_03397

13. Maltodextrin glucosidase (maltoheptaose) (__Ecoli_panGEMs__MLTG5)
   water + Maltoheptaose -> D-glucopyranose + Maltohexaose  (cytosol)
   Genes: ADJIJLNK_00399

14. Amylomaltase (maltotriose) (__Ecoli_panGEMs__AMALT1)
   maltose + Maltotriose -> D-glucopyranose + Maltotetraose  (cytosol)
   Genes: ADJIJLNK_03397

15. 1,4-alpha-glucan branching enzyme (glycogen -> bglycogen) (__Ecoli_panGEMs__GLBRAN2)
   Glycogen -> Branching glycogen  (cytosol)
   Genes: ADJIJLNK_03412

16. Glycogen phosphorylase (__Ecoli_panGEMs__GLCP2)
   Branching glycogen + hydrogenphosphate -> D-glucopyranose 1-phosphate(2-)  (cytosol)
   Genes: ADJIJLNK_03398 or ADJIJLNK_03408

17. 1,4-alpha-glucan branching enzyme (glycogen -> bglycogen) (__Ecoli_panGEMs__GLBRAN2:2)
   Branching glycogen -> Glycogen  (cytosol)
   Genes: ADJIJLNK_03411

18. Biomass reaction (__Ecoli_panGEMs__BIOMASS_Ec_iML1515_WT_75p37M)
   0.000223 (6R)-10-formyltetrahydrofolate(2-) [cytosol] + 0.000223 2-demethylmenaquinol-8 [cytosol] + 2.5e-05 di-mu-sulfido-diiron(2+) [cytosol] + 0.000248 tetra-mu3-sulfido-tetrairon(2+) [cytosol] + 0.000223 5-Methyltetrahydrofolate [cytosol] + 0.000279 acetyl-CoA(4-) [cytosol] + 0.000223 cobamamide [cytosol] + 0.499149 L-alanine [cytosol] + 0.000223 (S)-S-adenosyl-L-methionine [cytosol] + 0.28742 L-argininium(1+) [cytosol] + 0.234232 L-asparagine [cytosol] + 0.234232 L-aspartate(1-) [cytosol] + 75.5522 ATP(4-) [cytosol] + 2e-06 biotinate [cytosol] + 0.004952 calcium(2+) [cytosol] + 0.000223 chorismate(2-) [cytosol] + 0.004952 chloride [cytosol] + 0.002944 Cardiolipin (tetrahexadecanoyl, n-C16:0) [periplasm] + 0.00229 Cardiolipin (tetrahexadec-9-enoyl, n-C16:1) [periplasm] + 0.00118 Cardiolipin (tetraoctadec-11-enoyl, n-C18:1) [periplasm] + 0.000168 coenzyme A(4-) [cytosol] + 2.4e-05 cobalt(2+) [cytosol] + 0.008151 Core oligosaccharide lipid A [extracellular space] + 0.129799 CTP(4-) [cytosol] + 0.000674 copper(2+) [cytosol] + 0.088988 L-cysteine zwitterion [cytosol] + 0.024805 dATP(4-) [cytosol] + 0.025612 dCTP(4-) [cytosol] + 0.025612 dGTP(4-) [cytosol] + 0.024805 dTTP(4-) [cytosol] + 0.000223 enterobactin [cytosol] + 0.000223 Flavin adenine dinucleotide oxidized [cytosol] + 0.006388 iron(2+) [cytosol] + 0.007428 iron(3+) [cytosol] + 0.255712 L-glutamine [cytosol] + 0.255712 L-glutamate(1-) [cytosol] + 0.595297 glycine [cytosol] + 0.154187 Glycogen [cytosol] + 0.000223 glutathionate(1-) [cytosol] + 0.209121 GTP(4-) [cytosol] + 70.0288 water [cytosol] + 0.000223 ferroheme o(2-) [cytosol] + 0.092056 L-histidine zwitterion [cytosol] + 0.282306 L-isoleucine zwitterion [cytosol] + 0.18569 potassium(1+) [cytosol] + 0.437778 L-leucine zwitterion [cytosol] + 3e-06 Lipoate (protein bound) [cytosol] + 0.333448 L-lysinium(1+) [cytosol] + 3.1e-05 malonyl-CoA(5-) [cytosol] + 0.149336 L-methionine [cytosol] + 0.008253 magnesium(2+) [cytosol] + 0.000223 (6R)-5,10-methylenetetrahydrofolate(2-) [cytosol] + 0.000658 manganese(2+) [cytosol] + 7e-06 molybdate [cytosol] + 7e-06 Molybdopterin cytosine dinucleotide [cytosol] + 7e-06 Molybdopterin guanine dinucleotide [cytosol] + 0.000223 menaquinol-8 [cytosol] + 0.001345 Two linked disacharide tripeptide murein units (uncrosslinked, middle of chain) [periplasm] + 0.000605 Two disacharide linked murein units, tripeptide crosslinked tetrapeptide (A2pm->D-ala) (middle of chain) [periplasm] + 0.005381 Two linked disacharide tetrapeptide murein units (uncrosslinked, middle of chain) [periplasm] + 0.005448 Two disacharide linked murein units, tetrapeptide corsslinked tetrapeptide (A2pm->D-ala) (middle of chain) [periplasm] + 0.000673 Three disacharide linked murein units (tetrapeptide crosslinked tetrapeptide (A2pm->D-ala) & tetrapeptide corsslinked tetrapeptide (A2pm->D-ala)) (middle of chain) [periplasm] + 0.001787 NAD(1-) [cytosol] + 4.5e-05 NADH(2-) [cytosol] + 0.000112 NADP(3-) [cytosol] + 0.000335 NADPH(4-) [cytosol] + 0.012379 ammonium [cytosol] + 0.000307 nickel(2+) [cytosol] + 0.044164 1,2-dihexadecanoyl-sn-glycero-3-phosphoethanolamine zwitterion [periplasm] + 0.03435 Phosphatidylethanolamine (dihexadec-9enoyl, n-C16:1) [periplasm] + 0.017704 Phosphatidylethanolamine (dioctadec-11-enoyl, n-C18:1) [periplasm] + 0.010599 Phosphatidylglycerol (dihexadecanoyl, n-C16:0) [periplasm] + 0.008244 Phosphatidylglycerol (dihexadec-9-enoyl, n-C16:1) [periplasm] + 0.004249 Phosphatidylglycerol (dioctadec-11-enoyl, n-C18:1) [periplasm] + 0.180021 L-phenylalanine zwitterion [cytosol] + 0.000223 ferroheme b(2-) [cytosol] + 0.214798 L-proline [cytosol] + 0.03327 1,4-butanediammonium [cytosol] + 0.000223 pyridoxal 5'-phosphate(2-) [cytosol] + 0.000223 ubiquinol-8 [cytosol] + 0.000223 riboflavin [cytosol] + 0.209684 L-serine [cytosol] + 0.000223 siroheme(8-) [cytosol] + 0.004126 sulfate [cytosol] + 0.006744 spermidine(3+) [cytosol] + 9.8e-05 succinyl-CoA(5-) [cytosol] + 0.000223 (6S)-5,6,7,8-tetrahydrofolate(2-) [cytosol] + 0.000223 thiamine(1+) diphosphate(3-) [cytosol] + 0.246506 L-threonine zwitterion [cytosol] + 0.055234 L-tryptophan zwitterion [cytosol] + 0.133993 L-tyrosine [cytosol] + 5.5e-05 ditrans,polycis-undecaprenyl diphosphate(3-) [cytosol] + 0.140101 UTP(4-) [cytosol] + 0.411184 L-valine zwitterion [cytosol] + 0.000324 zinc(2+) [cytosol] -> 75.3772 ADP(3-) [cytosol] + 75.3772 hydron [cytosol] + 75.3732 hydrogenphosphate [cytosol] + 0.749831 diphosphate(3-) [cytosol]

19. Ribonucleoside-diphosphate reductase (ADP) (__Ecoli_panGEMs__RNDR1)
   ADP(3-) + Reduced thioredoxin -> dADP(3-) + water + Oxidized thioredoxin  (cytosol)
   Genes: (ADJIJLNK_02578 and ADJIJLNK_02232 and ADJIJLNK_02233) or (ADJIJLNK_03769 and ADJIJLNK_02232 and ADJIJLNK_02233)

20. Thioredoxin reductase (NADPH) (__Ecoli_panGEMs__TRDR)
   hydron + NADPH(4-) + Oxidized thioredoxin -> NADP(3-) + Reduced thioredoxin  (cytosol)
   Genes: (ADJIJLNK_00936 and ADJIJLNK_03769) or (ADJIJLNK_02578 and ADJIJLNK_00936)

21. Ribonucleoside-diphosphate reductase (CDP) (__Ecoli_panGEMs__RNDR3)
   CDP(3-) + Reduced thioredoxin -> dCDP(3-) + water + Oxidized thioredoxin  (cytosol)
   Genes: (ADJIJLNK_03769 and ADJIJLNK_02232 and ADJIJLNK_02233) or (ADJIJLNK_02578 and ADJIJLNK_02232 and ADJIJLNK_02233)

22. Ribonucleoside-diphosphate reductase (UDP) (__Ecoli_panGEMs__RNDR4)
   Reduced thioredoxin + UDP(3-) -> dUDP(3-) + water + Oxidized thioredoxin  (cytosol)
   Genes: (ADJIJLNK_03769 and ADJIJLNK_02232 and ADJIJLNK_02233) or (ADJIJLNK_02232 and ADJIJLNK_02233 and ADJIJLNK_02578)

23. Phosphoadenylyl-sulfate reductase (thioredoxin) (__Ecoli_panGEMs__PAPSR)
   3'-phosphonato-5'-adenylyl sulfate(4-) + Reduced thioredoxin -> 2 hydron + adenosine 3',5'-bismonophosphate(4-) + sulfite + Oxidized thioredoxin  (cytosol)
   Genes: (ADJIJLNK_02578 and ADJIJLNK_02752) or (ADJIJLNK_03769 and ADJIJLNK_02752)

24. FMN adenylyltransferase (__Ecoli_panGEMs__FMNAT)
   ATP(4-) + FMN + hydron -> Flavin adenine dinucleotide oxidized + diphosphate(3-)  (cytosol)
   Genes: ADJIJLNK_00022

25. Glutamyl-tRNA reductase (__Ecoli_panGEMs__GLUTRR)
   L-Glutamyl-tRNA(Glu) + hydron + NADPH(4-) -> (S)-4-amino-5-oxopentanoic acid + NADP(3-) + TRNA (Glu)  (cytosol)
   Genes: ADJIJLNK_01231

26. Glutamyl-tRNA synthetase (__Ecoli_panGEMs__GLUTRS)
   ATP(4-) + L-glutamate(1-) + TRNA (Glu) -> adenosine 5'-monophosphate(2-) + L-Glutamyl-tRNA(Glu) + diphosphate(3-)  (cytosol)
   Genes: ADJIJLNK_02401

27. glutamate dehydrogenase (NADP) (GLUDy_1)
   L-glutamate(1-) + water + NADP(3-) <-> 2-oxoglutarate(2-) + hydron + NADPH(4-) + ammonium  (cytosol)
   Genes: ADJIJLNK_01764 or (ADJIJLNK_03193 and ADJIJLNK_03192)

28. Beta-ketoacyl-ACP synthase (__Ecoli_panGEMs__KAS14)
   Acetyl-ACP + hydron + Malonyl-[acyl-carrier protein] -> Acyl carrier protein + Acetoacetyl-ACP + carbon dioxide  (cytosol)
   Genes: ADJIJLNK_02324 or ADJIJLNK_01140

29. Acyl-[acyl-carrier-protein] synthetase (n-C14:0) (__Ecoli_panGEMs__AACPS1)
   Acyl carrier protein + ATP(4-) + tetradecanoate -> adenosine 5'-monophosphate(2-) + Myristoyl-ACP (n-C14:0ACP) + diphosphate(3-)  (cytosol)
   Genes: ADJIJLNK_01139 and ADJIJLNK_02827

30. Endotoxin Synthesis (myristoyl transferase) (__Ecoli_panGEMs__EDTXS2)
   KDO(2)-lipid IV(A) with laurate + Myristoyl-ACP (n-C14:0ACP) -> Acyl carrier protein + (Kdo)2-lipid A(6-) (E. coli)  (cytosol)
   Genes: ADJIJLNK_01858

31. Malonyl-CoA-ACP transacylase (__Ecoli_panGEMs__MCOATA)
   Acyl carrier protein + malonyl-CoA(5-) <-> coenzyme A(4-) + Malonyl-[acyl-carrier protein]  (cytosol)
   Genes: ADJIJLNK_01139 and ADJIJLNK_01137

32. Malonyl-ACP decarboxylase (__Ecoli_panGEMs__MACPD)
   hydron + Malonyl-[acyl-carrier protein] -> Acetyl-ACP + carbon dioxide  (cytosol)
   Genes: ADJIJLNK_02324

33. Acetyl-CoA ACP transacylase (__Ecoli_panGEMs__ACOATA)
   Acyl carrier protein + acetyl-CoA(4-) <-> Acetyl-ACP + coenzyme A(4-)  (cytosol)
   Genes: ADJIJLNK_01139 and ADJIJLNK_01136

34. Acyl-carrier protein synthase (__Ecoli_panGEMs__ACPS1)
   Apoprotein + coenzyme A(4-) -> Acyl carrier protein + hydron + adenosine 3',5'-bismonophosphate(4-)  (cytosol)
   Genes: ADJIJLNK_02559 or ADJIJLNK_03455

35. Acyl-[acyl-carrier-protein] synthetase  (n-C14:1) (__Ecoli_panGEMs__AACPS2)
   Acyl carrier protein + ATP(4-) + myristoleate -> adenosine 5'-monophosphate(2-) + diphosphate(3-) + Cis-tetradec-7-enoyl-[acyl-carrier protein] (n-C14:1)  (cytosol)
   Genes: ADJIJLNK_01139 and ADJIJLNK_02827

36. 3-oxoacyl-[acyl-carrier-protein] synthase (n-C16:1) (__Ecoli_panGEMs__3OAS161)
   hydron + Malonyl-[acyl-carrier protein] + Cis-tetradec-7-enoyl-[acyl-carrier protein] (n-C14:1) -> 3-oxo-cis-palm-9-eoyl-[acyl-carrier protein] + Acyl carrier protein + carbon dioxide  (cytosol)
   Genes: ADJIJLNK_02324

37. 3-oxoacyl-[acyl-carrier-protein] reductase (n-C16:1) (__Ecoli_panGEMs__3OAR161)
   3-oxo-cis-palm-9-eoyl-[acyl-carrier protein] + hydron + NADPH(4-) -> (R)-3-hydroxy-cis-palm-9-eoyl-[acyl-carrier protein] + NADP(3-)  (cytosol)
   Genes: ADJIJLNK_01138

38. 3-hydroxyacyl-[acyl-carrier-protein] dehydratase (n-C16:1) (__Ecoli_panGEMs__3HAD161)
   (R)-3-hydroxy-cis-palm-9-eoyl-[acyl-carrier protein] -> water + Trans-3-cis-9-palmitoleoyl-[acyl-carrier protein]  (cytosol)
   Genes: ADJIJLNK_01002 or ADJIJLNK_00175

39. Enoyl-[acyl-carrier-protein] reductase (NADH) (n-C16:1) (__Ecoli_panGEMs__EAR161x)
   hydron + NADH(2-) + Trans-3-cis-9-palmitoleoyl-[acyl-carrier protein] -> Cis-hexadec-9-enoyl-[acyl-carrier protein] (n-C16:1) + NAD(1-)  (cytosol)
   Genes: ADJIJLNK_01316

40. Endotoxin Synthesis (palmitoleoyl ACP) (__Ecoli_panGEMs__EDTXS3)
   Cis-hexadec-9-enoyl-[acyl-carrier protein] (n-C16:1) + (KDO)2-lipid IVA(6-) -> Acyl carrier protein + KDO(2)-lipid IV(A) with palmitoleoyl  (cytosol)
   Genes: ADJIJLNK_02379

41. Acyl-[acyl-carrier-protein] synthetase  (n-C16:0) (__Ecoli_panGEMs__AACPS3)
   Acyl carrier protein + ATP(4-) + hexadecanoate -> adenosine 5'-monophosphate(2-) + Palmitoyl-ACP (n-C16:0ACP) + diphosphate(3-)  (cytosol)
   Genes: ADJIJLNK_01139 and ADJIJLNK_02827

42. Glycerol-3-phosphate acyltransferase (C16:0) (__Ecoli_panGEMs__G3PAT160)
   sn-glycerol 3-phosphate(2-) + Palmitoyl-ACP (n-C16:0ACP) -> 1-palmitoyl-sn-glycerol 3-phosphate(2-) + Acyl carrier protein  (cytosol)
   Genes: ADJIJLNK_01139 and ADJIJLNK_04033

43. 1-hexadecanoyl-sn-glycerol 3-phosphate O-acyltransferase (n-C16:0) (__Ecoli_panGEMs__AGPAT160)
   1-palmitoyl-sn-glycerol 3-phosphate(2-) + Palmitoyl-ACP (n-C16:0ACP) -> Acyl carrier protein + 1,2-dihexadecanoyl-sn-glycerol-3-phosphate(2-)  (cytosol)
   Genes: ADJIJLNK_03003

44. Acyl-[acyl-carrier-protein] synthetase  (n-C16:1) (__Ecoli_panGEMs__AACPS4)
   Acyl carrier protein + ATP(4-) + palmitoleate -> adenosine 5'-monophosphate(2-) + Cis-hexadec-9-enoyl-[acyl-carrier protein] (n-C16:1) + diphosphate(3-)  (cytosol)
   Genes: ADJIJLNK_02827 and ADJIJLNK_01139

45. 3-oxoacyl-[acyl-carrier-protein] synthase (n-C18:1) (__Ecoli_panGEMs__3OAS181)
   hydron + Cis-hexadec-9-enoyl-[acyl-carrier protein] (n-C16:1) + Malonyl-[acyl-carrier protein] -> 3-oxo-cis-vacc-11-enoyl-[acyl-carrier protein] + Acyl carrier protein + carbon dioxide  (cytosol)
   Genes: ADJIJLNK_01140

46. 3-oxoacyl-[acyl-carrier-protein] reductase (n-C18:1) (__Ecoli_panGEMs__3OAR181)
   3-oxo-cis-vacc-11-enoyl-[acyl-carrier protein] + hydron + NADPH(4-) -> (R)-3-hydroxy-cis-vacc-11-enoyl-[acyl-carrier protein] + NADP(3-)  (cytosol)
   Genes: ADJIJLNK_01138

47. 3-hydroxyacyl-[acyl-carrier-protein] dehydratase (n-C18:1) (__Ecoli_panGEMs__3HAD181)
   (R)-3-hydroxy-cis-vacc-11-enoyl-[acyl-carrier protein] -> water + Trans-3-cis-11-vacceoyl-[acyl-carrier protein]  (cytosol)
   Genes: ADJIJLNK_01002 or ADJIJLNK_00175

48. Enoyl-[acyl-carrier-protein] reductase (NADH) (n-C18:1) (__Ecoli_panGEMs__EAR181x)
   hydron + NADH(2-) + Trans-3-cis-11-vacceoyl-[acyl-carrier protein] -> NAD(1-) + Cis-octadec-11-enoyl-[acyl-carrier protein] (n-C18:1)  (cytosol)
   Genes: ADJIJLNK_01316

49. Glycerol-3-phosphate acyltransferase (C18:1) (__Ecoli_panGEMs__G3PAT181)
   sn-glycerol 3-phosphate(2-) + Cis-octadec-11-enoyl-[acyl-carrier protein] (n-C18:1) -> 1-octadec-11-enoyl-sn-glycerol 3-phosphate + Acyl carrier protein  (cytosol)
   Genes: ADJIJLNK_01139 and ADJIJLNK_04033

50. 1-octadec-7-enoyl-sn-glycerol 3-phosphate O-acyltransferase (n-C18:1) (__Ecoli_panGEMs__AGPAT181)
   1-octadec-11-enoyl-sn-glycerol 3-phosphate + Cis-octadec-11-enoyl-[acyl-carrier protein] (n-C18:1) -> Acyl carrier protein + 1,2-dioctadec-11-enoyl-sn-glycerol 3-phosphate  (cytosol)
   Genes: ADJIJLNK_03003

51. UDP-N-acetylglucosamine acyltransferase (__Ecoli_panGEMs__UAGAAT)
   (R)-3-Hydroxytetradecanoyl-[acyl-carrier protein] + UDP-N-acetyl-alpha-D-glucosamine(2-) <-> Acyl carrier protein + UDP-3-O-[(3R)-3-hydroxytetradecanoyl]-N-acetylglucosamine(2-)  (cytosol)
   Genes: ADJIJLNK_01139 and ADJIJLNK_00176

52. Acyl-[acyl-carrier-protein] synthetase  (n-C18:1) (__Ecoli_panGEMs__AACPS5)
   Acyl carrier protein + ATP(4-) + oleate -> adenosine 5'-monophosphate(2-) + Cis-octadec-11-enoyl-[acyl-carrier protein] (n-C18:1) + diphosphate(3-)  (cytosol)
   Genes: ADJIJLNK_01139 and ADJIJLNK_02827

53. Acyl-(acyl carrier protein):phosphate acyltransferase (C18:1) (__Ecoli_panGEMs__ACPPAT181)
   hydron + Cis-octadec-11-enoyl-[acyl-carrier protein] (n-C18:1) + hydrogenphosphate -> Acyl carrier protein + Octadecanoyl-phosphate (n-C18:1)  (cytosol)
   Genes: ADJIJLNK_01139 and ADJIJLNK_01135

54. Acyl-[acyl-carrier-protein] synthetase  (n-C10:0) (__Ecoli_panGEMs__AACPS8)
   Acyl carrier protein + ATP(4-) + decanoate -> adenosine 5'-monophosphate(2-) + Decanoyl-ACP (n-C10:0ACP) + diphosphate(3-)  (cytosol)
   Genes: ADJIJLNK_01139 and ADJIJLNK_02827

55. 3-oxoacyl-[acyl-carrier-protein] synthase (n-C12:0) (__Ecoli_panGEMs__3OAS120)
   Decanoyl-ACP (n-C10:0ACP) + hydron + Malonyl-[acyl-carrier protein] -> 3-Oxododecanoyl-[acyl-carrier protein] + Acyl carrier protein + carbon dioxide  (cytosol)
   Genes: ADJIJLNK_01140 or ADJIJLNK_02324

56. 3-oxoacyl-[acyl-carrier-protein] reductase (n-C12:0) (__Ecoli_panGEMs__3OAR120)
   3-Oxododecanoyl-[acyl-carrier protein] + hydron + NADPH(4-) <-> (R)-3-Hydroxydodecanoyl-[acyl-carrier protein] + NADP(3-)  (cytosol)
   Genes: ADJIJLNK_01138

57. 3-hydroxyacyl-[acyl-carrier-protein] dehydratase (n-C12:0) (__Ecoli_panGEMs__3HAD120)
   (R)-3-Hydroxydodecanoyl-[acyl-carrier protein] -> water + Trans-Dodec-2-enoyl-[acyl-carrier protein]  (cytosol)
   Genes: ADJIJLNK_00175 or ADJIJLNK_01002

58. Enoyl-[acyl-carrier-protein] reductase (NADPH) (n-C12:0) (__Ecoli_panGEMs__EAR120y)
   hydron + NADPH(4-) + Trans-Dodec-2-enoyl-[acyl-carrier protein] -> Dodecanoyl-ACP (n-C12:0ACP) + NADP(3-)  (cytosol)
   Genes: ADJIJLNK_01316

59. Endotoxin Synthesis (lauroyl transferase) (__Ecoli_panGEMs__EDTXS1)
   Dodecanoyl-ACP (n-C12:0ACP) + (KDO)2-lipid IVA(6-) -> Acyl carrier protein + KDO(2)-lipid IV(A) with laurate  (cytosol)
   Genes: ADJIJLNK_01100

60. Acyl-[acyl-carrier-protein] synthetase  (n-C8:0) (__Ecoli_panGEMs__AACPS9)
   Acyl carrier protein + ATP(4-) + octanoate -> adenosine 5'-monophosphate(2-) + Octanoyl-ACP (n-C8:0ACP) + diphosphate(3-)  (cytosol)
   Genes: ADJIJLNK_01139 and ADJIJLNK_02827

61. 3-oxoacyl-[acyl-carrier-protein] synthase (n-C10:0) (__Ecoli_panGEMs__3OAS100)
   hydron + Malonyl-[acyl-carrier protein] + Octanoyl-ACP (n-C8:0ACP) -> 3-Oxodecanoyl-[acyl-carrier protein] + Acyl carrier protein + carbon dioxide  (cytosol)
   Genes: ADJIJLNK_02324 or ADJIJLNK_01140

62. 3-oxoacyl-[acyl-carrier-protein] reductase (n-C10:0) (__Ecoli_panGEMs__3OAR100)
   3-Oxodecanoyl-[acyl-carrier protein] + hydron + NADPH(4-) <-> (R)-3-Hydroxydecanoyl-[acyl-carrier protein] + NADP(3-)  (cytosol)
   Genes: ADJIJLNK_01138

63. 3-hydroxyacyl-[acyl-carrier-protein] dehydratase (n-C10:0) (__Ecoli_panGEMs__3HAD100)
   (R)-3-Hydroxydecanoyl-[acyl-carrier protein] -> water + Trans-Dec-2-enoyl-[acyl-carrier protein]  (cytosol)
   Genes: ADJIJLNK_01002 or ADJIJLNK_00175

64. Trans-2-decenoyl-ACP isomerase (__Ecoli_panGEMs__T2DECAI)
   Trans-Dec-2-enoyl-[acyl-carrier protein] <-> Cis-dec-3-enoyl-[acyl-carrier protein] (n-C10:1)  (cytosol)
   Genes: ADJIJLNK_01002

65. 3-oxoacyl-[acyl-carrier-protein] synthase (n-C12:1) (__Ecoli_panGEMs__3OAS121)
   Cis-dec-3-enoyl-[acyl-carrier protein] (n-C10:1) + hydron + Malonyl-[acyl-carrier protein] -> 3-oxo-cis-dodec-5-enoyl-[acyl-carrier protein] + Acyl carrier protein + carbon dioxide  (cytosol)
   Genes: ADJIJLNK_02324

66. 3-oxoacyl-[acyl-carrier-protein] reductase (n-C12:1) (__Ecoli_panGEMs__3OAR121)
   3-oxo-cis-dodec-5-enoyl-[acyl-carrier protein] + hydron + NADPH(4-) -> (R)-3-hydroxy-cis-dodec-5-enoyl-[acyl-carrier protein] + NADP(3-)  (cytosol)
   Genes: ADJIJLNK_01138

67. 3-hydroxyacyl-[acyl-carrier-protein] dehydratase (n-C12:1) (__Ecoli_panGEMs__3HAD121)
   (R)-3-hydroxy-cis-dodec-5-enoyl-[acyl-carrier protein] -> water + Trans-3-cis-5-dodecenoyl-[acyl-carrier protein]  (cytosol)
   Genes: ADJIJLNK_01002 or ADJIJLNK_00175

68. Enoyl-[acyl-carrier-protein] reductase (NADPH) (n-C12:1) (__Ecoli_panGEMs__EAR121y)
   hydron + NADPH(4-) + Trans-3-cis-5-dodecenoyl-[acyl-carrier protein] -> Cis-dodec-5-enoyl-[acyl-carrier protein] (n-C12:1) + NADP(3-)  (cytosol)
   Genes: ADJIJLNK_01316

69. 3-oxoacyl-[acyl-carrier-protein] synthase (n-C14:1) (__Ecoli_panGEMs__3OAS141)
   Cis-dodec-5-enoyl-[acyl-carrier protein] (n-C12:1) + hydron + Malonyl-[acyl-carrier protein] -> 3-oxo-cis-myristol-7-eoyl-[acyl-carrier protein] + Acyl carrier protein + carbon dioxide  (cytosol)
   Genes: ADJIJLNK_02324

70. 3-oxoacyl-[acyl-carrier-protein] reductase (n-C14:1) (__Ecoli_panGEMs__3OAR141)
   3-oxo-cis-myristol-7-eoyl-[acyl-carrier protein] + hydron + NADPH(4-) -> (R)-3-hydroxy-cis-myristol-7-eoyl-[acyl-carrier protein] + NADP(3-)  (cytosol)
   Genes: ADJIJLNK_01138

71. 3-hydroxyacyl-[acyl-carrier-protein] dehydratase (n-C14:1) (__Ecoli_panGEMs__3HAD141)
   (R)-3-hydroxy-cis-myristol-7-eoyl-[acyl-carrier protein] -> water + Trans-3-cis-7-myristoleoyl-[acyl-carrier protein]  (cytosol)
   Genes: ADJIJLNK_01002 or ADJIJLNK_00175

72. Enoyl-[acyl-carrier-protein] reductase (NADPH) (n-C14:1) (__Ecoli_panGEMs__EAR141y)
   hydron + NADPH(4-) + Trans-3-cis-7-myristoleoyl-[acyl-carrier protein] -> NADP(3-) + Cis-tetradec-7-enoyl-[acyl-carrier protein] (n-C14:1)  (cytosol)
   Genes: ADJIJLNK_01316

73. Glycerol-3-phosphate acyltransferase (C14:1) (__Ecoli_panGEMs__G3PAT141)
   sn-glycerol 3-phosphate(2-) + Cis-tetradec-7-enoyl-[acyl-carrier protein] (n-C14:1) -> 1-tetradec-7-enoyl-sn-glycerol 3-phosphate + Acyl carrier protein  (cytosol)
   Genes: ADJIJLNK_01139 and ADJIJLNK_04033

74. 1-tetradec-7-enoyl-sn-glycerol 3-phosphate O-acyltransferase (n-C14:1) (__Ecoli_panGEMs__AGPAT141)
   1-tetradec-7-enoyl-sn-glycerol 3-phosphate + Cis-tetradec-7-enoyl-[acyl-carrier protein] (n-C14:1) -> Acyl carrier protein + 1,2-ditetradec-7-enoyl-sn-glycerol 3-phosphate  (cytosol)
   Genes: ADJIJLNK_03003

75. Acyl-[acyl-carrier-protein] synthetase  (n-C18:0) (__Ecoli_panGEMs__AACPS6)
   Acyl carrier protein + ATP(4-) + octadecanoate -> adenosine 5'-monophosphate(2-) + Octadecanoyl-ACP (n-C18:0ACP) + diphosphate(3-)  (cytosol)
   Genes: ADJIJLNK_01139 and ADJIJLNK_02827

76. Glycerol-3-phosphate acyltransferase (C18:0) (__Ecoli_panGEMs__G3PAT180)
   sn-glycerol 3-phosphate(2-) + Octadecanoyl-ACP (n-C18:0ACP) -> 1-stearoyl-sn-glycero-3-phosphate(2-) + Acyl carrier protein  (cytosol)
   Genes: ADJIJLNK_01139 and ADJIJLNK_04033

77. 1-octadecanoyl-sn-glycerol 3-phosphate O-acyltransferase (n-C18:0) (__Ecoli_panGEMs__AGPAT180)
   1-stearoyl-sn-glycero-3-phosphate(2-) + Octadecanoyl-ACP (n-C18:0ACP) -> Acyl carrier protein + 1,2-dioctadecanoyl-sn-glycerol 3-phosphate  (cytosol)
   Genes: ADJIJLNK_03003

78. Acyl-[acyl-carrier-protein] synthetase  (n-C12:0) (__Ecoli_panGEMs__AACPS7)
   Acyl carrier protein + ATP(4-) + dodecanoate -> adenosine 5'-monophosphate(2-) + Dodecanoyl-ACP (n-C12:0ACP) + diphosphate(3-)  (cytosol)
   Genes: ADJIJLNK_01139 and ADJIJLNK_02827

79. 1-tetradecanoyl-sn-glycerol 3-phosphate O-acyltransferase (n-C12:0) (__Ecoli_panGEMs__AGPAT120)
   1-lauroyl-sn-glycerol 3-phosphate(2-) + Dodecanoyl-ACP (n-C12:0ACP) -> Acyl carrier protein + 1,2-didodecanoyl-sn-glycerol 3-phosphate  (cytosol)
   Genes: ADJIJLNK_03003

80. Phosphatidate phosphatase (n-C12:0) (__Ecoli_panGEMs__PAPA120)
   water + 1,2-didodecanoyl-sn-glycerol 3-phosphate -> 1,2-dilauroyl-sn-glycerol + hydrogenphosphate  (cytosol)
   Genes: ADJIJLNK_01305

81. Diacylglycerol kinase (n-C12:0) (__Ecoli_panGEMs__DAGK120)
   1,2-dilauroyl-sn-glycerol + ATP(4-) -> ADP(3-) + hydron + 1,2-didodecanoyl-sn-glycerol 3-phosphate  (cytosol)
   Genes: ADJIJLNK_04034

82. CDP-diacylglycerol synthetase (n-C12:0) (__Ecoli_panGEMs__DASYN120)
   CTP(4-) + hydron + 1,2-didodecanoyl-sn-glycerol 3-phosphate -> CDP-1,2-didodecanoylglycerol + diphosphate(3-)  (cytosol)
   Genes: ADJIJLNK_01408

83. Phosphatidylglycerol synthase (n-C12:0) (__Ecoli_panGEMs__PGSA120)
   CDP-1,2-didodecanoylglycerol + sn-glycerol 3-phosphate(2-) -> cytidine 5'-monophosphate(2-) + hydron + Phosphatidylglycerophosphate (didodecanoyl, n-C12:0)  (cytosol)
   Genes: ADJIJLNK_01912

84. Phosphatidylglycerol phosphate phosphatase (n-C14:0) (__Ecoli_panGEMs__PGPP120)
   water + Phosphatidylglycerophosphate (didodecanoyl, n-C12:0) -> Phosphatidylglycerol (didodecanoyl, n-C12:0) + hydrogenphosphate  (cytosol)
   Genes: ADJIJLNK_00414 or ADJIJLNK_01305

85. Lysophospholipase L2 (acyltransferase, 2-acyl-glycerophosphoglycerol, n-C12:0) (__Ecoli_panGEMs__LPLIPAL2ATG120)
   2-Acyl-sn-glycero-3-phosphoglycerol (n-C12:0) + Phosphatidylglycerol (didodecanoyl, n-C12:0) -> Acyl phosphatidylglycerol (n-C12:0) + sn-glycero-3-phosphoglycerol(1-)  (cytosol)
   Genes: ADJIJLNK_03813

86. Lysophospholipase L2 (acyltransferase, 2-acyl-glycerophosphoethanolamine, n-C12:0) (__Ecoli_panGEMs__LPLIPAL2ATE120)
   2-Acyl-sn-glycero-3-phosphoethanolamine (n-C12:0) + Phosphatidylglycerol (didodecanoyl, n-C12:0) -> Acyl phosphatidylglycerol (n-C12:0) + glycerophosphatidylethanolamine  (cytosol)
   Genes: ADJIJLNK_03813

87. FAD reductase (__Ecoli_panGEMs__FADRx)
   Flavin adenine dinucleotide oxidized + hydron + NADH(2-) -> FADH2(2-) + NAD(1-)  (cytosol)
   Genes: ADJIJLNK_03830

88. Fe(III) reduction (__Ecoli_panGEMs__FE3Ri)
   FADH2(2-) + 2 iron(3+) -> Flavin adenine dinucleotide oxidized + 2 iron(2+) + 2 hydron  (cytosol)
   Genes: ADJIJLNK_03830

89. Sirohydrochlorin ferrochelatase (__Ecoli_panGEMs__SHCHF)
   iron(2+) + Sirohydrochlorin -> 3 hydron + siroheme(8-)  (cytosol)
   Genes: ADJIJLNK_03350

90. FMN reductase (__Ecoli_panGEMs__FMNRx2)
   FMN + hydron + NADPH(4-) -> FMNH2(2-) + NADP(3-)  (cytosol)
   Genes: ADJIJLNK_03830 or ADJIJLNK_00985 or (ADJIJLNK_02754 and ADJIJLNK_02753)

91. FMNH2-dependent monooxygenase (__Ecoli_panGEMs__FDMO)
   FMNH2(2-) + isethionate + dioxygen -> FMN + (Z)-1,2-ethenediol + water + hydron + sulfite  (cytosol)
   Genes: ADJIJLNK_00983

92. Acid phosphatase (FMN) (__Ecoli_panGEMs__ACP1_FMN)
   FMN + water -> hydrogenphosphate + riboflavin  (cytosol)
   Genes: ADJIJLNK_03801 or ADJIJLNK_00442 or ADJIJLNK_00892

93. Riboflavin kinase (__Ecoli_panGEMs__RBFK)
   ATP(4-) + riboflavin -> ADP(3-) + FMN + hydron  (cytosol)
   Genes: ADJIJLNK_00022

94. FMN reductase (__Ecoli_panGEMs__FMNRx)
   FMN + hydron + NADH(2-) -> FMNH2(2-) + NAD(1-)  (cytosol)
   Genes: ADJIJLNK_00985 or ADJIJLNK_03830

95. FMNH2-dependent monooxygenase (ethanesulfonate) (__Ecoli_panGEMs__FDMO3)
   ethanesulfonate + FMNH2(2-) + dioxygen -> acetaldehyde + FMN + water + hydron + sulfite  (cytosol)
   Genes: ADJIJLNK_00983

96. 5,10-methylenetetrahydrofolate reductase (NADH) (__Ecoli_panGEMs__MTHFR2)
   2 hydron + (6R)-5,10-methylenetetrahydrofolate(2-) + NADH(2-) -> 5-Methyltetrahydrofolate + NAD(1-)  (cytosol)
   Genes: ADJIJLNK_03930

97. Methionine synthase (__Ecoli_panGEMs__METS)
   5-Methyltetrahydrofolate + L-homocysteine zwitterion -> hydron + L-methionine + (6S)-5,6,7,8-tetrahydrofolate(2-)  (cytosol)
   Genes: ADJIJLNK_04008 or ADJIJLNK_03817

98. Beta-ketoacyl-ACP synthase (2) (__Ecoli_panGEMs__KAS15)
   acetyl-CoA(4-) + hydron + Malonyl-[acyl-carrier protein] -> Acetoacetyl-ACP + carbon dioxide + coenzyme A(4-)  (cytosol)
   Genes: ADJIJLNK_01136

99. 3-oxoacyl-[acyl-carrier-protein] reductase (n-C4:0) (__Ecoli_panGEMs__3OAR40)
   Acetoacetyl-ACP + hydron + NADPH(4-) <-> (3R)-3-Hydroxyacyl-[acyl-carrier protein] + NADP(3-)  (cytosol)
   Genes: ADJIJLNK_01138

100. 3-hydroxyacyl-[acyl-carrier-protein] dehydratase (n-C4:0) (__Ecoli_panGEMs__3HAD40)
   (3R)-3-Hydroxyacyl-[acyl-carrier protein] -> But-2-enoyl-[acyl-carrier protein] + water  (cytosol)
   Genes: ADJIJLNK_01002 or ADJIJLNK_00175

101. Enoyl-[acyl-carrier-protein] reductase (NADPH) (n-C4:0) (__Ecoli_panGEMs__EAR40y)
   But-2-enoyl-[acyl-carrier protein] + hydron + NADPH(4-) -> Butyryl-ACP (n-C4:0ACP) + NADP(3-)  (cytosol)
   Genes: ADJIJLNK_01316

102. 3-oxoacyl-[acyl-carrier-protein] synthase (n-C6:0) (__Ecoli_panGEMs__3OAS60)
   Butyryl-ACP (n-C4:0ACP) + hydron + Malonyl-[acyl-carrier protein] -> 3-Oxohexanoyl-[acyl-carrier protein] + Acyl carrier protein + carbon dioxide  (cytosol)
   Genes: ADJIJLNK_01140 or ADJIJLNK_02324

103. 3-oxoacyl-[acyl-carrier-protein] reductase (n-C6:0) (__Ecoli_panGEMs__3OAR60)
   3-Oxohexanoyl-[acyl-carrier protein] + hydron + NADPH(4-) <-> (R)-3-Hydroxyhexanoyl-[acyl-carrier protein] + NADP(3-)  (cytosol)
   Genes: ADJIJLNK_01138

104. 3-hydroxyacyl-[acyl-carrier-protein] dehydratase (n-C6:0) (__Ecoli_panGEMs__3HAD60)
   (R)-3-Hydroxyhexanoyl-[acyl-carrier protein] -> water + Trans-Hex-2-enoyl-[acyl-carrier protein]  (cytosol)
   Genes: ADJIJLNK_01002 or ADJIJLNK_00175

105. Enoyl-[acyl-carrier-protein] reductase (NADPH) (n-C6:0) (__Ecoli_panGEMs__EAR60y)
   hydron + NADPH(4-) + Trans-Hex-2-enoyl-[acyl-carrier protein] -> Hexanoyl-ACP (n-C6:0ACP) + NADP(3-)  (cytosol)
   Genes: ADJIJLNK_01316

106. 3-oxoacyl-[acyl-carrier-protein] synthase (n-C8:0) (__Ecoli_panGEMs__3OAS80)
   hydron + Hexanoyl-ACP (n-C6:0ACP) + Malonyl-[acyl-carrier protein] -> 3-Oxooctanoyl-[acyl-carrier protein] + Acyl carrier protein + carbon dioxide  (cytosol)
   Genes: ADJIJLNK_02324 or ADJIJLNK_01140

107. 3-oxoacyl-[acyl-carrier-protein] reductase (n-C8:0) (__Ecoli_panGEMs__3OAR80)
   3-Oxooctanoyl-[acyl-carrier protein] + hydron + NADPH(4-) <-> (R)-3-Hydroxyoctanoyl-[acyl-carrier protein] + NADP(3-)  (cytosol)
   Genes: ADJIJLNK_01138

108. 3-hydroxyacyl-[acyl-carrier-protein] dehydratase (n-C8:0) (__Ecoli_panGEMs__3HAD80)
   (R)-3-Hydroxyoctanoyl-[acyl-carrier protein] -> water + Trans-Oct-2-enoyl-[acyl-carrier protein]  (cytosol)
   Genes: ADJIJLNK_01002 or ADJIJLNK_00175

109. Enoyl-[acyl-carrier-protein] reductase (NADPH) (n-C8:0) (__Ecoli_panGEMs__EAR80y)
   hydron + NADPH(4-) + Trans-Oct-2-enoyl-[acyl-carrier protein] -> NADP(3-) + Octanoyl-ACP (n-C8:0ACP)  (cytosol)
   Genes: ADJIJLNK_01316

110. Fatty-acyl-ACP hydrolase (__Ecoli_panGEMs__FA80ACPHi)
   water + Octanoyl-ACP (n-C8:0ACP) -> Acyl carrier protein + hydron + octanoate  (cytosol)
   Genes: ADJIJLNK_00400

111. CDP-diacylglycerol synthetase (n-C16:1) (__Ecoli_panGEMs__DASYN161)
   CTP(4-) + hydron + 1,2-dihexadec-9-enoyl-sn-glycerol 3-phosphate -> CDP-1,2-dihexadec-9-enoylglycerol + diphosphate(3-)  (cytosol)
   Genes: ADJIJLNK_00170

112. CDP-Diacylglycerol pyrophostatase (n-C16:1) (__Ecoli_panGEMs__CDAPPA161)
   CDP-1,2-dihexadec-9-enoylglycerol + water -> cytidine 5'-monophosphate(2-) + 2 hydron + 1,2-dihexadec-9-enoyl-sn-glycerol 3-phosphate  (cytosol)
   Genes: ADJIJLNK_03907

113. Phosphatidate phosphatase (n-C16:1) (__Ecoli_panGEMs__PAPA161)
   water + 1,2-dihexadec-9-enoyl-sn-glycerol 3-phosphate -> 1,2-di-palmitoleoyl-2-sn-glycerol + hydrogenphosphate  (cytosol)
   Genes: ADJIJLNK_01305

114. Diacylglycerol kinase (n-C16:1) (__Ecoli_panGEMs__DAGK161)
   1,2-di-palmitoleoyl-2-sn-glycerol + ATP(4-) -> ADP(3-) + hydron + 1,2-dihexadec-9-enoyl-sn-glycerol 3-phosphate  (cytosol)
   Genes: ADJIJLNK_04034

115. Ribonucleoside-diphosphate reductase (ADP) (glutaredoxin) (__Ecoli_panGEMs__RNDR1b)
   ADP(3-) + Glutaredoxin (reduced) -> dADP(3-) + Glutaredoxin (oxidized) + water  (cytosol)
   Genes: (ADJIJLNK_02663 and ADJIJLNK_02664 and ADJIJLNK_01110) or (ADJIJLNK_02663 and ADJIJLNK_02664 and ADJIJLNK_03599) or (ADJIJLNK_00897 and ADJIJLNK_02663 and ADJIJLNK_02664) or (ADJIJLNK_02663 and ADJIJLNK_02664 and ADJIJLNK_01655)